Organism: Mus musculus
Category: Metabolic

Steps:
1. NADH + Dihydroxyacetone phosphate + Hydrogen Ion => NAD + Glycerol 3-phosphate; catalyst: Glycerol-3-phosphate dehydrogenase [NAD(+)], cytoplasmic (Gpd1)
2. Heneicosanoyl-CoA + Glycerol 3-phosphate => Coenzyme A + LPA(21:0/0:0); catalyst: Glycerol-3-phosphate acyltransferase 1, mitochondrial (Gpam)
3. Transport: LPA(21:0/0:0) [Mitochondrial Outer Membrane] => LPA(21:0/0:0) [Endoplasmic Reticulum Membrane]
4. LPA(21:0/0:0) + Palmityl-CoA => Coenzyme A + PA(21:0/16:0); catalyst: 1-acyl-sn-glycerol-3-phosphate acyltransferase beta (Agpat2)
5. Water + PA(21:0/16:0) => DG(21:0/16:0/0:0) + Phosphate; catalyst: Phosphatidate phosphatase LPIN1 (Lpin1)
6. DG(21:0/16:0/0:0) + Isoheneicosanoyl-CoA => Coenzyme A + TG(21:0/16:0/i-21:0); catalyst: Diacylglycerol O-acyltransferase 1 (Dgat1)

Linked pathways:
Glycolysis via Dihydroxyacetone phosphate

Proteins:
Diacylglycerol O-acyltransferase 1 (Dgat1, Q9Z2A7); Glycerol-3-phosphate acyltransferase 1, mitochondrial (Gpam, Q61586); Phosphatidate phosphatase LPIN1 (Lpin1, Q91ZP3); 1-acyl-sn-glycerol-3-phosphate acyltransferase beta (Agpat2, Q8K3K7); Glycerol-3-phosphate dehydrogenase [NAD(+)], cytoplasmic (Gpd1, P13707)

Metabolites:
Coenzyme A; DG(21:0/16:0/0:0); Dihydroxyacetone phosphate; Glycerol 3-phosphate; Heneicosanoyl-CoA; Hydrogen Ion; Isoheneicosanoyl-CoA; LPA(21:0/0:0); NAD; NADH; PA(21:0/16:0); Palmityl-CoA; Phosphate; TG(21:0/16:0/i-21:0); Water

Summary:
A triglyceride (TG, triacylglycerol, TAG, or triacylglyceride) is an ester derived from glycerol and three fatty acids. Triglycerides are the main constituents of body fat in humans and other animals, as well as vegetable fat. They are also present in the blood to enable the bidirectional transference of adipose fat and blood glucose from the liver, and are a major component of human skin oils (Wikipedia). De novo biosynthesis of triglycerides is also known as the phosphatidic acid pathway, and it is mainly associated with the liver and adipose tissue. All membrane-localized enzymes are coloured dark green in the image. First, dihydroxyacetone phosphate (or glycerone phosphate) from glycolysis is used by the cytosolic enzyme glycerol-3-phosphate dehydrogenase [NAD(+)] to synthesize sn-glycerol 3-phosphate. Second, the mitochondrial outer membrane enzyme glycerol-3-phosphate acyltransferase esterifies an acyl-group to the sn-1 position of sn-glycerol 3-phosphate to form 1-acyl-sn-glycerol 3-phosphate (lysophosphatidic acid or LPA). The next three steps are localized to the endoplasmic reticulum membrane. The enzyme 1-acyl-sn-glycerol-3-phosphate acyltransferase converts LPA into phosphatidic acid (1,2-diacyl-sn-glycerol 3-phosphate) by esterifying an acyl-group to the sn-2 position of the glycerol backbone. Next, magnesium-dependent phosphatidate phosphatase catalyzes the conversion of phosphatidic acid into diacylglycerol. Last, the enzyme diacylglycerol O-acyltransferase synthesizes triacylglycerol from diacylglycerol and a fatty acyl-CoA.

Pathway: De Novo Triacylglycerol Biosynthesis TG(21:0/16:0/i-21:0) (SMP0102207, PW103247)